One subsystem of AGORA2 Clostridium sp D5, a genome-scale metabolic model of Clostridium sp D5, version 2.01: 13 reactions and 8 genes.

reaction | equation | compartment | EC | gene rule | PMID
DCMP Deaminase | dCMP + Water + proton ⇌ dUMP + Ammonium | cytosol | 3.5.4.12 | HMPREF0240_RS16570 | -
5-Nucleotidase (dUMP) | dUMP + Water → Deoxyuridine + hydrogenphosphate | cytosol | 3.1.3.5, 3.1.3.89 | HMPREF0240_RS23525 | -
Dihydropyrimidinase (5, 6-Dihydrouracil) | 5,6-dihydrouracil + Water → N-carbamoyl-beta-alaninate + proton | cytosol | 3.5.2.2 | HMPREF0240_RS05620 | -
Dihydropyrimidinase (Dihydrothymine) | 5,6-dihydrothymine + Water → 3-Ureidoisobutyrate + proton | cytosol | 3.5.2.2 | HMPREF0240_RS05620 | -
DUTP Diphosphatase | dUTP + Water → dUMP + proton + Diphosphate | cytosol | 3.6.1.-, 3.6.1.23, 3.6.1.9 | HMPREF0240_RS14210 | -
5-Nucleotidase (dCMP) | dCMP + Water → Deoxycytidine + hydrogenphosphate | cytosol | 3.1.3.5, 3.1.3.89 | HMPREF0240_RS23525 | -
Deoxycytidine Deaminase | Deoxycytidine + Water + proton → Deoxyuridine + Ammonium | cytosol | 3.5.4.5 | HMPREF0240_RS09630 | -
5-Nucleotidase (CMP) | CMP + Water → Cytidine + hydrogenphosphate | cytosol | 3.1.3.5, 3.1.3.91 | HMPREF0240_RS23525 | -
Cytidine Deaminase | Cytidine + Water + proton → Ammonium + Uridine | cytosol | 3.5.4.5 | HMPREF0240_RS09630 | -
Pyrimidine-Nucleoside Phosphorylase (Uracil) | hydrogenphosphate + Uridine ⇌ alpha-D-Ribose 1-phosphate + uracil | cytosol | 2.4.2.2, 2.4.2.3 | HMPREF0240_RS18040 or HMPREF0240_RS09625 | -
5-Nucleotidase (dTMP) | dTMP + Water → hydrogenphosphate + Thymidine | cytosol | 3.1.3.35, 3.1.3.5, 3.1.3.89 | HMPREF0240_RS23525 | -
P1,P4-Bis(5-nucleosyl)-tetraphosphate nucleotidohydrolase | Water + P1,P4-Bis(5-uridyl) tetraphosphate; UppppU ⇌ 2 proton + UMP + UTP | cytosol | 3.6.1.17 | HMPREF0240_RS16640 | -
5-Nucleotidase (UMP) | Water + UMP → hydrogenphosphate + Uridine | cytosol | 3.1.3.5 | HMPREF0240_RS23525 | -

Genes: HMPREF0240_RS09630, HMPREF0240_RS16570, HMPREF0240_RS05620, HMPREF0240_RS14210, HMPREF0240_RS23525, HMPREF0240_RS18040, HMPREF0240_RS09625, HMPREF0240_RS16640

Subsystem: Pyrimidine catabolism